Methylococcus_capsulatus_Bath-GEM_v1.0 (xinlia/BuildGEM): Reactions with no subsystem
Organism: Methylococcus capsulatus str. Bath
94 reactions and 92 genes.

1. 6-carboxy-5,6,7,8-tetrahydropterin synthase (6CTDS)
   7,8-dihydroneopterin 3'-triphosphate(4-) + H2O → 6-carboxy-5,6,7,8-tetrahydropterin + acetaldehyde + H(+) + triphosphate(4-)  (cytosol)
   Genes: MCA_RS12395

2. Acireductone dioxygenase, CO forming (ACDO_co)
   1,2-dihydroxy-3-keto-5-methylthiopentene + dioxygen → 3-(methylthio)propionate + carbon monoxide(1+) + formate + H(+)  (cytosol)
   Genes: MCA_RS03945

3. 1 AMP + 1 fumarate(2-) = 1 N(6)-(1,2-dicarboxylatoethyl)-AMP(4-) (ADSL1i)
   N(6)-(1,2-dicarboxylatoethyl)-AMP(4-) → AMP + fumarate(2-)  (cytosol)
   Genes: purB

4. BIOMASS_REACTION (BIOMASS_Mcapsulatus)
   3e-06 2-dehydro-3-deoxy-6-phosphonato-D-gluconate(3-) [cytosol] + 0.006 2-phospho-D-glycerate [cytosol] + 0.00015 6-phosphonatooxy-D-gluconate [cytosol] + 0.0001 acetyl-CoA(4-) [cytosol] + 6e-08 adenosylcobalamin [cytosol] + 0.576 L-alanine zwitterion [cytosol] + 0.00022 S-adenosyl-L-methionine [cytosol] + 0.254 L-argininium(1+) [cytosol] + 0.119 L-asparagine zwitterion [cytosol] + 0.468 L-aspartate(1-) [cytosol] + 23.1119 ATP [cytosol] + 0.0698638 Ca(2+) [cytosol] + 0.001 citrate [cytosol] + 0.214386 Cl(-) [cytosol] + 3.15904e-06 Cardiolipin [cytosol] + 0.00022 CoA [cytosol] + 5.769e-05 Co(2+) [cytosol] + 0.002 Core oligosaccharide lipid A [extracellular] + 0.00186552 Cyclopropaneoctanoic acid 2-hexyl [cytosol] + 0.0442589 CTP(3-) [cytosol] + 0.00151072 Cu2+ [cytosol] + 0.038 L-cysteine zwitterion [cytosol] + 0.00866366 dATP [cytosol] + 0.0157182 dCTP(3-) [cytosol] + 0.0144679 dGTP(3-) [cytosol] + 0.0128285 hopan-22-ol [cytosol] + 0.00882698 dTTP(3-) [cytosol] + 0.003 beta-D-fructofuranose 6-phosphate(2-) [cytosol] + 0.00022 FAD [cytosol] + 0.001 D-fructofuranose 1,6-bisphosphate(4-) [cytosol] + 0.0059 Fe(2+) [cytosol] + 0.00022 flavin mononucleotide [cytosol] + 0.00022 FMNH2 [cytosol] + 0.001 fumarate(2-) [cytosol] + 0.003 D-glyceraldehyde 3-phosphate [cytosol] + 0.002 beta-D-glucose 6-phosphate(2-) [cytosol] + 0.249778 D-glucopyranose [cytosol] + 0.15 L-glutamine zwitterion [cytosol] + 0.519 L-glutamate [cytosol] + 0.484 glycine [cytosol] + 0.001 D-glycerate [cytosol] + 0.00022 glutathione [cytosol] + 0.0408467 GTP [cytosol] + 17.7758 H2O [cytosol] + 0.0155899 palmitate [cytosol] + 0.104 L-histidine zwitterion [cytosol] + 0.00179858 Heptadecanoate C170 [cytosol] + 0.242 L-isoleucine zwitterion [cytosol] + 0.00016652 myo-inositol [cytosol] + 0.176478 K(+) [cytosol] + 0.00515564 lanosterol [cytosol] + 0.415 L-leucine zwitterion [cytosol] + 0.277 L-lysinium(1+) [cytosol] + 0.004 (S)-malate [cytosol] + 0.13 L-methionine zwitterion [cytosol] + 0.123431 Mg(2+) [cytosol] + 1.8e-05 Manganese(2+) [cytosol] + 0.0391478 Na(+) [cytosol] + 0.00106469 nicotinate [cytosol] + 0.002 NAD(+) [cytosol] + 0.002 NADH(2-) [cytosol] + 0.001 NADP(+) [cytosol] + 0.001 NADPH [cytosol] + 3.4e-05 Nickel [cytosol] + 8.548e-05 stearate [cytosol] + 0.00014349 Octadecenoate (n-C18:1) [cytosol] + 9.37385e-06 Phosphatidylcholine [cytosol] + 9.13426e-05 Phosphatidylethanolamin [cytosol] + 0.005 phosphoenolpyruvate [cytosol] + 0.053 peptido_MC [cytosol] + 1.53808e-05 Phosphatidylglycerol [cytosol] + 0.185 L-phenylalanine [cytosol] + 0.00022 heme b [cytosol] + 0.248 L-proline [cytosol] + 0.00023422 Pentadecanoate C150 [cytosol] + 0.015 pyruvate [cytosol] + 0.00022 Ubiquinol-8 [inner membrane] + 0.00019396 riboflavin [cytosol] + 0.001 D-ribulose 5-phosphate(2-) [cytosol] + 0.246 L-serine [cytosol] + 0.0133912 squalene [cytosol] + 0.002 succinate(2-) [cytosol] + 2.865e-05 Thiamine diphosphate [cytosol] + 0.271 L-threonine zwitterion [cytosol] + 0.093 L-tryptophan zwitterion [cytosol] + 0.0014565 Tetradecanoate (n-C14:0) [cytosol] + 0.00017921 Tetradecenoate (n-C14:1) [cytosol] + 0.132 L-tyrosine zwitterion [cytosol] + 0.0256077 UTP (3-) [cytosol] + 0.36 L-valine zwitterion [cytosol] + 0.001 Zinc [cytosol] → 23.0874 ADP [cytosol] + 23.0874 H(+) [cytosol] + 22.8874 phosphate [cytosol] + 0.182825 diphosphate(3-) [cytosol]

5. Pyrophosphate-dependent Phosphofructokinase (s7p) (PFK_3_ppi)
   diphosphate(3-) + sedoheptulose 7-phosphate(2-) ⇌ H(+) + phosphate + sedoheptulose 1,7-bisphosphate(4-)  (cytosol)
   Genes: MCA_RS06170

6. ADP-D-glycero-D-manno-heptose epimerase (AGMHE_GAPFILLING)
   ADP-D-glycero-D-manno-heptose(2-) ⇌ ADP-L-glycero-D-manno-heptose  (cytosol)

7. Heptosyltransferase I (LPS core synthesis) (HEPT1_GAPFILLING)
   ADP-L-glycero-D-manno-heptose + KDO(2)-lipid (A) → ADP + H(+) + Heptosyl-kdo2-lipidA  (cytosol)

8. Heptosyltransferase II (LPS core synthesis) (HEPT2_GAPFILLING)
   ADP-L-glycero-D-manno-heptose + Heptosyl-kdo2-lipidA → ADP + H(+) + Heptosyl-heptosyl-kdo2-lipidA  (cytosol)

9. LPS heptose kinase I (LPS core synthesis) (HEPK1_GAPFILLING)
   ATP + Heptosyl-heptosyl-kdo2-lipidA → ADP + H(+) + Phospho-heptosyl-heptosyl-kdo2-lipidA  (cytosol)

10. Heptosyltransferase III (LPS core synthesis) (HEPT3_GAPFILLING)
   ADP-L-glycero-D-manno-heptose + Phospho-heptosyl-heptosyl-kdo2-lipidA → ADP + H(+) + Heptosyl-phospho-heptosyl-heptosyl-kdo2-lipidA  (cytosol)

11. LPS heptose kinase II (LPS core synthesis) (HEPK2_GAPFILLING)
   ATP + Heptosyl-phospho-heptosyl-heptosyl-kdo2-lipidA → ADP + H(+) + Phospho-heptosyl-phospho-heptosyl-heptosyl-kdo2-lipidA  (cytosol)

12. 3-deoxy-D-manno-octulosonic acid transferase III (LPS core biosynthesis) (MOAT3C_GAPFILLING)
   CMP-3-deoxy-D-manno-octulosonate + Phospho-heptosyl-phospho-heptosyl-heptosyl-kdo2-lipidA → CMP + H(+) + Kdo-phospho-heptosyl-phospho-heptosyl-heptosyl-kdo2-lipidA  (cytosol)

13. Rhamnosyltransferase I (LPS core biosynthesis) (RHAT1_GAPFILLING)
   dTDP-6-deoxy-beta-L-mannose + Kdo-phospho-heptosyl-phospho-heptosyl-heptosyl-kdo2-lipidA → dTDP + H(+) + Inner core oligosaccharide lipid A (E coli)  (cytosol)

14. Glucosyltransferase I (LPS core synthesis) (GLCTR1_GAPFILLING)
   Inner core oligosaccharide lipid A (E coli) + UDP-D-glucose(2-) → Glucosyl-inner core oligosaccharide lipid A + H(+) + UDP  (cytosol)

15. Galactosyltransferase I (LPS core synthesis) (GALT1_GAPFILLING)
   Glucosyl-inner core oligosaccharide lipid A + UDP-D-glucose(2-) → Galactosyl-glucosyl-inner core oligosaccharide lipid A + H(+) + UDP  (cytosol)

16. Glucosyltransferase II (LPS core synthesis) (GLCTR2_GAPFILLING)
   Galactosyl-glucosyl-inner core oligosaccharide lipid A + UDP-D-glucose(2-) → Glucosyl-galactosyl-glucosyl-inner core oligosaccharide lipid A + H(+) + UDP  (cytosol)

17. Glucosyltransferase III (LPS core synthesis) (GLCTR3_GAPFILLING)
   Glucosyl-galactosyl-glucosyl-inner core oligosaccharide lipid A + UDP-D-glucose(2-) → Glucosyl-glucosyl-galactosyl-glucosyl-inner core oligosaccharide lipid A + H(+) + UDP  (cytosol)

18. Heptosyltransferase IV (LPS core synthesis) (HEPT4_GAPFILLING)
   ADP-L-glycero-D-manno-heptose + Glucosyl-glucosyl-galactosyl-glucosyl-inner core oligosaccharide lipid A → ADP + Core oligosaccharide lipid A + H(+)  (cytosol)

19. D-alanine 2-hydroxymethyltransferase (AHMTi)
   2-methyl-L-serine + (6S)-5,6,7,8-tetrahydrofolate → D-alanine zwitterion + H2O + (6R)-5,10-methylenetetrahydrofolate  (cytosol)
   Genes: gcvT or glyA

20. MTHFD GAPFILLING c (MTHFD_GAPFILLING)
   (6R)-5,10-methylenetetrahydrofolate + NADP(+) ⇌ (6R)-5,10-methenyltetrahydrofolate + NADPH  (cytosol)

21. Cyclopropane fatty acid synthase (cyclopropaneoctanoic acid 2-hexyl generating) (CFACPOA2H_Lumped)
   S-adenosyl-L-methionine + palmitoyl-CoA → S-adenosyl-L-homocysteine + Cyclopropaneoctanoic acid 2-hexyl-CoA(4-) + H(+)  (cytosol)
   Genes: cfa

22. Fatty-acid-CoA thioesterase (cyclopropaneoctanoic acid 2-hexyl) (FACOAEcyc170i)
   Cyclopropaneoctanoic acid 2-hexyl-CoA(4-) + H2O → CoA + Cyclopropaneoctanoic acid 2-hexyl + H(+)  (cytosol)

23. Reaction added to get an acurate representation of the average fatty acid composition of MC (MC_Average_FattyAcid)
   0.092 Cyclopropaneoctanoic acid 2-hexyl + 0.729 palmitate + 0.089 Heptadecanoate C170 + 0.004 stearate + 0.007 Octadecenoate (n-C18:1) + 0.01 Pentadecanoate C150 + 0.061 Tetradecanoate (n-C14:0) + 0.007 Tetradecenoate (n-C14:1) ⇌ mc_fattyacid  (cytosol)

24. Activation and CoA loading of average fatty acid (MC_AFAA)
   ATP + CoA + 0.001 mc_fattyacid → AMP + 0.001 mc_fattyacidcoa + diphosphate(3-)  (cytosol)

25. Acyl-phosphate:glycerol-3-phosphate acyltransferase (APG3PAT_MCi)
   0.001 1-Acyl-sn-glycero-3-phosphoglycerol (Average Fatty Acid) + 0.001 mc_fattyacidcoa → CoA + 0.001 1,2-sn-glycerol 3-phosphate  (cytosol)
   Genes: MCA_RS00290 or MCA_RS10045

26. Phosphatidate cytidylyltransferase (PHCYT_MCi)
   CTP(3-) + H(+) + 0.001 1,2-sn-glycerol 3-phosphate → 0.001 CDPdiacylglycerol + diphosphate(3-)  (cytosol)
   Genes: MCA_RS02840

27. Phosphatidylglycerol synthase (PGSA_MCi)
   0.001 CDPdiacylglycerol + sn-glycerol 3-phosphate(2-) → CMP + H(+) + 0.001 Phosphatidylglycerophosphate  (cytosol)
   Genes: MCA_RS01840 or pgsA

28. Phosphatidylglycerol synthase (PGPP_MCi)
   H2O + 0.001 Phosphatidylglycerophosphate → 0.001 Phosphatidylglycerol + phosphate  (cytosol)
   Genes: MCA_RS08120

29. Cardiolipin synthase (CLPNS_MC)
   0.002 Phosphatidylglycerol → 0.001 Cardiolipin + Glycerol  (cytosol)

30. Phosphatidylserine syntase (PSSA_MCi)
   0.001 CDPdiacylglycerol + L-serine → CMP + H(+) + 0.001 Phosphatidylserine  (cytosol)
   Genes: pssA

31. phosphatidylserine decarboxylase (PSD_MCi)
   H(+) + 0.001 Phosphatidylserine → CO(2) + 0.001 Phosphatidylethanolamin  (cytosol)
   Genes: asd

32. phosphatidyl-N-ethanolamine N-methyltransferase (PETOHM_MCi)
   S-adenosyl-L-methionine + 0.001 Phosphatidylethanolamin → S-adenosyl-L-homocysteine + H(+) + 0.001 Phosphatidylmethylethanolamine  (cytosol)
   Genes: MCA_RS15030

33. phosphatidyl-N-methylethanolamine N-methyltransferase (PMETM_MCi)
   S-adenosyl-L-methionine + 0.001 Phosphatidylmethylethanolamine → S-adenosyl-L-homocysteine + H(+) + 0.001 Phosphatidyldimethylethanolamine  (cytosol)
   Genes: MCA_RS15030

34. phosphatidyl-N-methylethanolamine N-methyltransferase (PMETM2_MCi)
   S-adenosyl-L-methionine + 1.5 dioxygen + 0.001 Phosphatidyldimethylethanolamine → S-adenosyl-L-homocysteine + 3 H2O + 0.001 Phosphatidylcholine  (cytosol)
   Genes: MCA_RS15030

35. Glycerol-3-phosphate acyltransferase (G3PAT_MCi)
   sn-glycerol 3-phosphate(2-) + 0.001 mc_fattyacidcoa → 0.001 1-Acyl-sn-glycero-3-phosphoglycerol (Average Fatty Acid) + CoA  (cytosol)
   Genes: plsX or plsY

36. CPC6MT - Gapfilling (CPC6MT_GAPFILLING)
   2 S-adenosyl-L-methionine + Cobalt-dihydro-precorrin 6 → 2 S-adenosyl-L-homocysteine + CO(2) + cobalt-precorrin-8X + H(+)  (cytosol)

37. CYSS2
   acetate + S-sulfo-L-cysteine → O-acetyl-L-serine zwitterion + trioxidosulfanidosulfate(1-)  (cytosol)
   Genes: cysM

38. Stearoyl-CoA desaturase (delta-9 desaturase) Changed cofactors to fdxrd/fdxox (DESAT14_Modified)
   2 reduced ferredoxin + 1.5 dioxygen + Tetradecanoyl-CoA (n-C14:0CoA) → 2 oxidized ferredoxin + 3 H2O + Tetradecenoyl-CoA (n-C14:1CoA)  (cytosol)

39. Stearoyl-CoA desaturase (delta-9 desaturase) Changed cofactors to fdxrd/fdxox (DES_9_Modified)
   2 reduced ferredoxin + 1.5 dioxygen + stearoyl-CoA(4-) → 2 oxidized ferredoxin + 3 H2O + oleoyl-CoA(4-)  (cytosol)
   Genes: MCA_RS00855

40. 1 H2O + 1 3-Dehydroshikimate = 1 (-)-3-dehydroquinate (DQDHi)
   (-)-3-dehydroquinate → 3-Dehydroshikimate + H2O  (cytosol)
   Genes: aroQ

41. 1 H(+) + 1 NADPH + 1 3-Dehydroshikimate = 1 NADP(+) + 1 shikimate (SHK3Di)
   3-Dehydroshikimate + H(+) + NADPH → NADP(+) + shikimate  (cytosol)
   Genes: aroE

42. 1 H(+) + 1 3-phosphonato-D-glyceroyl phosphate(4-) + 1 NADPH = 1 NADP(+) + 1 D-glyceraldehyde 3-phosphate + 1 phosphate (GAPDH_nadp)
   D-glyceraldehyde 3-phosphate + NADP(+) + phosphate ⇌ 3-phosphonato-D-glyceroyl phosphate(4-) + H(+) + NADPH  (cytosol)
   Genes: gap

43. 1 CO(2) + 1 2-oxoglutarate + 1 NADPH = 1 NADP(+) + 1 isocitrate(3-) (ICDHyi)
   isocitrate(3-) + NADP(+) → 2-oxoglutarate + CO(2) + NADPH  (cytosol)
   Genes: MCA_RS15060

44. nad(p)-dependent methylene h4mpt dehydrogenase (MTDBi)
   5,10-methylene-tetrahydromethanopterin + NADP(+) → 5,10-methenyltetrahydromethanopterin + NADPH  (cytosol)
   Genes: MCA_RS14805 or MCA_RS14810

45. n(5),n(10)-methenyltetrahydromethanopterin cyclohydrolase (MCHi)
   5,10-methenyltetrahydromethanopterin + H2O → 5-formyl-tetrahydromethanopterin + H(+)  (cytosol)
   Genes: mch

46. formylmethanofuran-tetrahydromethanopterin formyltransferase (FTR)
   5-formyl-tetrahydromethanopterin + methanofuranate → N-formylmethanofuran + 5,6,7,8-tetrahydromethanopterin(3-) + H(+)  (cytosol)
   Genes: fhcD

47. formylmethanofuran dehydrogenase (FMFRDHi)
   N-formylmethanofuran + H2O → formate + methanofuranate  (cytosol)
   Genes: MCA_RS13985 or MCA_RS13995 or MCA_RS14000

48. 5,6,7,8-tetrahydromethanopterin hydro-lyase (FAEi)
   formaldehyde + 5,6,7,8-tetrahydromethanopterin(3-) → 5,10-methylene-tetrahydromethanopterin + H2O  (cytosol)
   Genes: fae

49. Endotoxin Synthesis (lauroyl transferase) (EDTXS1_GAPFILLING)
   a dodecanoyl-[acp] + (KDO)2-lipid IVA → holo-[acyl-carrier protein] + KDO(2)-lipid IV(A) with laurate  (cytosol)

50. Propanoyl-CoA-ACP transacylase (PCOATAi)
   holo-[acyl-carrier protein] + propionyl-CoA(4-) → CoA + Propanoyl-[acyl-carrier protein]  (cytosol)
   Genes: MCA_RS09800

51. 3-oxoacyl-[acyl-carrier-protein] synthase (n-C15:0) - Lumped KAS III (3OAR150_Lumped)
   18 H(+) + 6 carboxyacetyl-[acyl-carrier protein] + 12 NADPH + Propanoyl-[acyl-carrier protein] → 6 holo-[acyl-carrier protein] + 6 CO(2) + 6 H2O + 12 NADP(+) + Pentadecanoyl-[acyl-carrier protein]  (cytosol)
   Genes: fabG or MCA_RS09800 or fabF or fabB or MCA_RS04540 or fabG or fabZ or fabA or MCA_RS06235

52. 3-oxoacyl-[acyl-carrier-protein] synthase (n-C17:0) - Lumped KAS III (3OAR170_Lumped)
   3 H(+) + carboxyacetyl-[acyl-carrier protein] + 2 NADPH + Pentadecanoyl-[acyl-carrier protein] → holo-[acyl-carrier protein] + CO(2) + H2O + Heptadecanoyl-[acyl-carrier protein] + 2 NADP(+)  (cytosol)
   Genes: fabG or MCA_RS09800 or fabF or fabB or MCA_RS04540 or fabG or fabZ or fabA or MCA_RS06235

53. Fatty-acyl-ACP hydrolase (FA170ACPHi)
   H2O + Heptadecanoyl-[acyl-carrier protein] → holo-[acyl-carrier protein] + H(+) + Heptadecanoate C170  (cytosol)

54. Fatty-acyl-ACP hydrolase (FA150ACPHi)
   H2O + Pentadecanoyl-[acyl-carrier protein] → holo-[acyl-carrier protein] + H(+) + Pentadecanoate C150  (cytosol)

55. Endotoxin Synthesis (myristoyl transferase) (EDTXS2_GAPFILLING)
   KDO(2)-lipid IV(A) with laurate + myristoyl-[acyl-carrier protein] → holo-[acyl-carrier protein] + KDO(2)-lipid (A)  (cytosol)

56. FMN reductase (NADPH) - Gapfilling (FMNRx2_GAPFILLING)
   flavin mononucleotide + H(+) + NADPH → FMNH2 + NADP(+)  (cytosol)

57. G5SADs GAPFILLING c (G5SADs_GAPFILLING)
   L-glutamic 5-semialdehyde zwitterion ⇌ (S)-1-pyrroline-5-carboxylate + H2O + H(+)  (cytosol)

58. HISTP GAPFILLING c (HISTP_GAPFILLING)
   H2O + L-histidinol phosphate(1-) → L-histidinol(1+) + phosphate  (cytosol)

59. HISTD GAPFILLING c (HISTD_GAPFILLING)
   H2O + L-histidinol(1+) + 2 NAD(+) → 3 H(+) + L-histidine zwitterion + 2 NADH(2-)  (cytosol)

60. CYRDAR - Gapfilling (CYRDAR_GAPFILLING)
   2 cob(II)yrinic acid a,c diamide(4-) + NADH(2-) → 2 Cob(I)yrinate a,c diamide + H(+) + NAD(+)  (cytosol)

61. 1 H(+) + 1 NADH(2-) + 1 orotate = 1 (S)-dihydroorotate + 1 NAD(+) (DHORD_NADi)
   (S)-dihydroorotate + NAD(+) → H(+) + NADH(2-) + orotate  (cytosol)
   Genes: MCA_RS03795 or MCA_RS06125

62. FMN reductase - Gapfillinh (FMNRx_GAPFILLING)
   flavin mononucleotide + H(+) + NADH(2-) → FMNH2 + NAD(+)  (cytosol)

63. PGCD GAPFILLING c (PGCD_GAPFILLING)
   3-phospho-D-glycerate + NAD(+) → 3-phospho-hydroxypyruvate + H(+) + NADH(2-)  (cytosol)

64. 1 H(+) + 1 NADH(2-) + 1 pyruvate = 1 (R)-lactate + 1 NAD(+) (LDH_Di)
   H(+) + NADH(2-) + pyruvate → (R)-lactate + NAD(+)  (cytosol)
   Genes: MCA_RS00910

65. soluble ammonia monooxygenase (SAMMOi)
   NADH(2-) + Ammonium + dioxygen → H2O + hydroxylamine + NAD(+)  (cytosol)
   Genes: mmoX and mmoY and mmoZ and mmoB and mmoC and MCA_RS05925 and MCA_RS05940

66. soluble Methane Monooxygenase (SMMOi)
   methane + H(+) + NADH(2-) + dioxygen → H2O + methanol + NAD(+)  (cytosol)
   Genes: mmoX and mmoY and mmoZ and mmoB and mmoC and MCA_RS05925 and MCA_RS05940

67. 3-hexulose-6-phosphate synthase (HPS)
   formaldehyde + D-ribulose 5-phosphate(2-) ⇌ Arabino-3-hexulose-6-P  (cytosol)
   Genes: hxlAB or hxlA or hxlA

68. HSK GAPFILLING c (HSK_GAPFILLING)
   ATP + L-homoserine zwitterion → ADP + H(+) + O-phosphonato-L-homoserine(2-)  (cytosol)

69. KDOCT
   CTP(3-) + 3-deoxy-D-manno-octulosonate → CMP-3-deoxy-D-manno-octulosonate + diphosphate(3-)  (cytosol)
   Genes: kdsB

70. 4-amino-4-deoxy-L-arabinotransferase (LPS lipid A modification, periplasmic face of membrane)) (LA4NTpp_GAPFILLING)
   Core oligosaccharide lipid A + Undecaprenyl phosphate-4-amino-4-deoxy-L-arabinose → 4-Amino-4-deoxy-L-arabinose modified core oligosaccharide lipid A + Undecaprenyl phosphate  (periplasm)

71. L-threonine kinase - Gapfilling (LTHRK_GAPFILLING)
   ATP + L-threonine zwitterion → ADP + H(+) + L-Threonine O-3-phosphate  (cytosol)

72. Threonine-phosphate decarboxylase (THRPD_GAPFILLING)
   H(+) + L-Threonine O-3-phosphate → (R)-1-ammoniopropan-2-yl phosphate(1-) + CO(2)  (cytosol)

73. Myo Inositol 1 phosphate synthase (MI1PS_GAPFILLING)
   beta-D-glucose 6-phosphate(2-) ⇌ 1D-myo-inositol 1-phosphate(2-)  (cytosol)

74. 1 (2S,3R)-3-hydroxybutane-1,2,3-tricarboxylate = 1 (Z)-but-2-ene-1,2,3-tricarboxylate + 1 H2O (MICITDi)
   (2S,3R)-3-hydroxybutane-1,2,3-tricarboxylate → (Z)-but-2-ene-1,2,3-tricarboxylate + H2O  (cytosol)
   Genes: acnB

75. Nitrogenase (NIT_mc)
   16 ATP + 4 reduced ferredoxin + 16 H2O + dinitrogen → 16 ADP + 4 oxidized ferredoxin + H2 + 14 H(+) + 2 Ammonium + 16 phosphate  (cytosol)
   Genes: nifH and nifD and nifK

76. 1 H(+) + 1 nicotinate beta-D-ribonucleotide + 1 ATP = 1 diphosphate(3-) + 1 deamido-NAD(2-) (NNATi)
   ATP + H(+) + nicotinate beta-D-ribonucleotide → deamido-NAD(2-) + diphosphate(3-)  (cytosol)
   Genes: nadD

77. Rhamanosyl-N-acetylglucosamyl-undecaprenyl diphosphate O-acetyltransferase (LPS O16 antigen biosynthesis) (O16AT_GAPFILLING)
   acetyl-CoA(4-) + Rhamanosyl-N-acetylglucosamyl-undecaprenyl diphosphate → O-acetyl-rhamanosyl-N-acetylglucosamyl-undecaprenyl diphosphate + CoA  (cytosol)

78. Glucosyltransferase I (LPS O16 antigen biosynthesis) (O16GLCT1_GAPFILLING)
   O-acetyl-rhamanosyl-N-acetylglucosamyl-undecaprenyl diphosphate + UDP-D-glucose(2-) → Glucosyl-O-acetyl-rhamanosyl-N-acetylglucosamyl-undecaprenyl diphosphate + H(+) + UDP  (cytosol)

79. Galactofuranosyltransferase (LPS O16 antigen biosynthesis) (O16GALFT_GAPFILLING)
   Glucosyl-O-acetyl-rhamanosyl-N-acetylglucosamyl-undecaprenyl diphosphate + UDP-D-galacto-1,4-furanose → Galactofuranosyl-glucosyl-O-acetyl-rhamanosyl-N-acetylglucosamyl-undecaprenyl diphosphate + H(+) + UDP  (cytosol)

80. Glucosyltransferase II (LPS O16 antigen biosynthesis) (O16GLCT2_GAPFILLING)
   Galactofuranosyl-glucosyl-O-acetyl-rhamanosyl-N-acetylglucosamyl-undecaprenyl diphosphate + UDP-D-glucose(2-) → H(+) + O16 antigen undecaprenyl diphosphate + UDP  (cytosol)

81. OCT GAPFILLING c (OCT_GAPFILLING)
   carbamoyl phosphate(2-) + L-ornithinium(1+) ⇌ L-citrulline zwitterion + H(+) + phosphate  (cytosol)

82. Phosphoketolase (PKLi)
   phosphate + D-xylulose 5-phosphate(2-) → acetyl phosphate(2-) + D-glyceraldehyde 3-phosphate + H2O  (cytosol)
   Genes: MCA_RS07795

83. Phosphomethylpyrimidine synthase (PMPSi)
   5-amino-1-(5-phosphonato-D-ribosyl)imidazol-3-ium + S-adenosyl-L-methionine → 4-amino-2-methyl-5-phosphonatomethylpyrimidine(2-) + carbon monoxide(1+) + 5'-deoxyadenosine + formate + 2 H(+) + L-methionine zwitterion  (cytosol)
   Genes: thiC

84. Peptidoglycan subunit synthesis (PPTGS_MC)
   N-acetylmuramoyl-L-alanyl-D-glutamyl-meso-2,6-diaminopimelyl-D-alanyl-D-alanine-diphosphoundecaprenyl-N-acetylglucosamine ⇌ H(+) + peptido_MC + Undecaprenyl diphosphate  (cytosol)

85. 1 H(+) + 1 N(1)-(5-phospho-D-ribosyl)glycinamide(1-) + 1 ADP + 1 phosphate = 1 glycine + 1 ATP + 1 5-phosphonato-D-ribosylaminium(1-) (PRAGSi)
   ATP + glycine + 5-phosphonato-D-ribosylaminium(1-) → ADP + N(1)-(5-phospho-D-ribosyl)glycinamide(1-) + H(+) + phosphate  (cytosol)
   Genes: purD

86. Urea carboxylase (UREASE_GAPFILLING)
   ATP + bicarbonate + Urea → ADP + Allophanate + H(+) + phosphate  (cytosol)

87. Cytochrome P460 - Hydroxylamine Dehydrogenase (CYP460ipp)
   2 ferricytochrome c + H2O + hydroxylamine → 2 ferrocytochrome c + 5 H(+) + nitrite  (periplasm)
   Genes: MCA_RS02575

88. Cytochrome c-555 (cL):cytochrome c-553(cH) oxidoreductase (CyLCyHORpp)
   ferricytochrome c (ficytcc553_p) + ferrocytochrome c (focytcc555_p) ⇌ ferricytochrome c (ficytcc555_p) + ferrocytochrome c (focytcc553_p)  (periplasm)
   Genes: MCA_RS12815 and MCA_RS11795

89. Hydroxylamine oxydoreductase (HAORipp)
   2 ferricytochrome c + H2O + hydroxylamine → 2 ferrocytochrome c + 5 H(+) + nitrite  (periplasm)
   Genes: haoB and MCA_RS04695 Closed in the default model.

90. particulate Methane Monooxygenase - Direct Coupling (PMMODCipp)
   methane + 2 ferrocytochrome c + 2 H(+) + dioxygen → 2 ferricytochrome c + H2O + methanol  (periplasm)
   Genes: ((amoB and amoA and amoC) or (amoB and amoA and amoC)) and amoC Closed in the default model.

91. methanol dehydrogenase (cytochrome c) (MEOHDHipp)
   2 ferricytochrome c + methanol → formaldehyde + 2 ferrocytochrome c + 2 H(+)  (periplasm)
   Genes: ((MCA_RS01470 and MCA_RS01475 and MCA_RS07525 and MCA_RS07530 and MCA_RS07535 and MCA_RS07510 and MCA_RS07520) or (MCA_RS03850 and moxJ and MCA_RS03885 and MCA_RS03890 and MCA_RS03895 and MCA_RS03870 and MCA_RS03880)) and MCA_RS03865 and moxG and (MCA_RS03900 or MCA_RS11670)

92. Nitric oxide reductase (cytochrome c) (NORZ2pp)
   2 ferrocytochrome c + 2 H(+) + 2 nitric oxide → 2 ferricytochrome c + H2O + dinitrogen oxide  (periplasm)
   Genes: MCA_RS11770 or MCA_RS11775 Closed in the default model.

93. phenylalanine:pyruvate aminotransferase (PHEPYRTA)
   L-phenylalanine + pyruvate ⇌ L-alanine zwitterion + keto-phenylpyruvate  (cytosol)
   Genes: hisC or hisC or MCA_RS10785

94. 1 3-methyl-2-oxobutanoate + 1 L-alanine zwitterion = 1 L-valine zwitterion + 1 pyruvate (VPAMTi)
   3-methyl-2-oxobutanoate + L-alanine zwitterion → pyruvate + L-valine zwitterion  (cytosol)
   Genes: MCA_RS11485

Genes: fabG, MCA_RS09800, fabF, fabB, MCA_RS04540, fabZ, fabA, MCA_RS06235, MCA_RS12395, MCA_RS03945, purB, gcvT, glyA, MCA_RS00290, MCA_RS10045, cfa, MCA_RS02575, cysM, MCA_RS12815, MCA_RS11795, MCA_RS00855, MCA_RS03795, MCA_RS06125, aroQ, fae, MCA_RS13985, MCA_RS13995, MCA_RS14000, fhcD, plsX, plsY, gap, haoB, MCA_RS04695, hxlAB, hxlA, MCA_RS15060, kdsB, MCA_RS00910, mch, MCA_RS01470, MCA_RS01475, MCA_RS07525, MCA_RS07530, MCA_RS07535, MCA_RS07510, MCA_RS07520, MCA_RS03850, moxJ, MCA_RS03885, MCA_RS03890, MCA_RS03895, MCA_RS03870, MCA_RS03880, MCA_RS03865, moxG, MCA_RS03900, MCA_RS11670, acnB, MCA_RS14805, MCA_RS14810, nifH, nifD, nifK, nadD, MCA_RS11770, MCA_RS11775, MCA_RS15030, MCA_RS06170, MCA_RS08120, MCA_RS01840, pgsA, MCA_RS02840, hisC, MCA_RS10785, MCA_RS07795, amoB, amoA, amoC, thiC, purD, asd, pssA, mmoX, mmoY, mmoZ, mmoB, mmoC, MCA_RS05925, MCA_RS05940, aroE, MCA_RS11485